One subsystem of AGORA2 Bifidobacterium breve DSM 20213, a genome-scale metabolic model of Bifidobacterium breve DSM 20213, version 2.01: 17 reactions and 8 genes.

reaction | equation | compartment | EC | gene rule | PMID
aconitase (half-reaction A, Citrate hydro-lyase) | Citrate <-> cis-Aconitate + H2O | cytosol | 4.2.1.3 | unknown gene and (acnA or acnA) | -
aconitase (half-reaction B, Isocitrate hydro-lyase) | cis-Aconitate + H2O <-> Isocitrate | cytosol | 4.2.1.3 | (acnA or acnA) and unknown gene | -
Isocitrate Dehydrogenase (NADP) | Isocitrate + NADP+ -> 2-Oxoglutarate + CO2 + NADPH | cytosol | 1.1.1.42 | 518634.7.1148_7.peg | -
2-oxoglutarate dehydrogenase | 2-Oxoglutarate + H+ + Thiamine diphosphate -> 3-Carboxy-1-hydroxypropyl-ThPP + CO2 | cytosol | 1.2.4.2 | 518634.7.695_13.peg | -
3-Carboxy-1-hydroxypropyl-ThPP:lipoamide | 3-Carboxy-1-hydroxypropyl-ThPP + lipoamide <-> S-Succinyldihydrolipoamide + Thiamine diphosphate | cytosol | 1.2.4.2 | 518634.7.695_13.peg | -
Oxaloacetate synthase, reversible | Citrate + CoA + H+ <-> Acetyl-CoA + H2O + Oxaloacetate | cytosol | 2.3.3.1, 2.3.3.3, 4.1.3.7 | 518634.7.1565.peg | -
Malate Dehydrogenase | L-malate + NAD+ <-> H+ + NADH + Oxaloacetate | cytosol | 1.1.1.299, 1.1.1.37 | - | -
phosphoenolpyruvate carboxykinase | ATP + Oxaloacetate <-> ADP + CO2 + Phosphoenolpyruvate | cytosol | 4.1.1.49 | - | -
succinate dehyrdogenase | FADH2 + Ubiquinone-8 <-> FAD + Ubiquinol-8 | cytosol | 1.3.99.1 | BBBR_RS03890 and BBBR_RS03895 | -
fumarate reductase | Fumarate + Menaquinol 8 -> Menaquinone 8 + Succinate | cytosol | 1.3.99.1 | BBBR_RS03895 or (BBBR_RS03895 and BBBR_RS03890) | -
succinate dehydrogenase | FAD + Succinate <-> FADH2 + Fumarate | cytosol | 1.3.5.2 | unknown gene and BBBR_RS03890 and BBBR_RS03895 | -
fumarate reductase | 2-Demethylmenaquinol 8 + Fumarate -> 2-Demethylmenaquinone 8 + Succinate | cytosol | 1.3.99.1 | - | -
succinate dehydrogenase (irreversible) | Ubiquinone-8 + Succinate -> Fumarate + Ubiquinol-8 | cytosol | 1.3.5.2 | - | -
fumarate reductase | Fumarate + Ubiquinol-8 -> Ubiquinone-8 + Succinate | cytosol | 1.3.99.1 | - | -
succinyl-CoA synthetase (ADP-forming) | ATP + CoA + Succinate <-> ADP + phosphate + Succinyl-CoA | cytosol | 6.2.1.5 | 518634.7.1046_21.peg or 518634.7.1047_20.peg | -
succinyl-CoA:enzyme N6-(dihydrolipoyl)lysine S-succinyltransferase, irreversible | dihydrolipoamide + Succinyl-CoA -> S-Succinyldihydrolipoamide + CoA | cytosol | - | 518634.7.695_13.peg | -
Fumarase | Fumarate + H2O <-> L-malate | cytosol | 4.2.1.2 | - | -

Genes: 518634.7.695_13.peg, acnA, BBBR_RS03895, BBBR_RS03890, 518634.7.1148_7.peg, 518634.7.1565.peg, 518634.7.1046_21.peg, 518634.7.1047_20.peg

Subsystem: Citric acid cycle